One subsystem of Model Exported from COBRA Toolbox (emilpaulitz/PCM), a genome-scale metabolic model of an organism or community that the file does not name: 3 reactions and 1 gene.

1. carbamate hydro-lyase;
   H+, proton + Bicarbonate + Cyanate → Carbamate + CO2, carbon dioxide  (chloroplast)
   Note: Evidence and GPR from Uniprot or BRENDA

2. carbonate hydro-lyase (carbon-dioxide-forming) (reversible), EC 4.2.1.1
   H2O, water + CO2, carbon dioxide → H+, proton + Bicarbonate  (chloroplast)
   Genes: ATTsu_0_3G10570

3. carbonate hydro-lyase (carbon-dioxide-forming), EC 4.2.1.1
   H+, proton + Bicarbonate → H2O, water + CO2, carbon dioxide  (chloroplast)
   Genes: ATTsu_0_3G10570

Subsystem: MetaCyc:cyanate degradation